Neutrophil extracellular trap formation - Canis lupus dingo (dingo)
KEGG pathway clud04613
Organism: Canis lupus dingo (dingo) (Eukaryotes > Animals > Mammals > Carnivora)
Genes are placed on KEGG's reference pathway by orthology. The organism may not use every step.
Class: Organismal Systems > Immune system

Neutrophils play a central role in innate immune defense. One of the mechanisms of neutrophil action is the formation of neutrophil extracellular traps (NETs), the extracellular structures composed of chromatin coated with histones, proteases and granular and cytosolic proteins that help catch and kill microorganisms. NETs are formed by a process known as "NETosis" that can be triggered by microorganisms and endogenous stimuli, such as damage-associated molecular patterns and immune complexes, and involves activation in most cases of nicotinamide adenine dinucleotide phosphate (NADPH)-oxidase, which produces reactive oxygen species (ROS). Recent study has reported that there are two different mechanisms of NETosis, including a lytic NETosis and a vital NETosis. Lytic NETosis begins with nuclear delobulation and the disassembly of the nuclear envelope and continues with loss of cellular polarization, chromatin decondensation and plasma membrane rupture. Vital NETosis can occur independently of cell death and involves the secreted expulsion of nuclear chromatin that is accompanied by the release of granule proteins through degranulation.

## Interactions and regulation (reference wiring, genes placed by orthology)
  112643037 [FCGR3] activates SYK.
  SYK activates MAP3K7.
  MAP3K7 activates MAP2K1/MAP2K2 by phosphorylation.
  MAP2K1/MAP2K2 activates MAPK3/MAPK1/112669083 [ERK] by phosphorylation.
  MAPK3/MAPK1/112669083 [ERK] indirectly activates the complex of CYBB + 112646812 [CYBA] + NCF1 + NCF2 + RAC1/RAC2 + NCF4.
  The complex of CYBB + 112646812 [CYBA] + NCF1 + NCF2 + RAC1/RAC2 + NCF4 activates Hydrogen peroxide/Superoxide.
  Hydrogen peroxide/Superoxide indirectly activates 112666918 [ELANE].
  112666918 [ELANE] changes state to 112666918 [ELANE].
  RAF1 activates MAP2K1/MAP2K2 by phosphorylation.
  TLR7/TLR8 indirectly activates the complex of CYBB + 112646812 [CYBA] + NCF1 + NCF2 + RAC1/RAC2 + NCF4.
  12-O-Tetradecanoylphorbol 13-acetate indirectly activates PRKCA/PRKCB/PRKCG.
  PRKCA/PRKCB/PRKCG activates ATG7.
  PRKCA/PRKCB/PRKCG indirectly activates the complex of CYBB + 112646812 [CYBA] + NCF1 + NCF2 + RAC1/RAC2 + NCF4.
  125755517 [IGH] binds FCGR1A.
  SRC activates FCGR1A, ITGAM/ITGB2, ITGAL/ITGB2, CLEC7A, ITGAM and C5AR1.
  CLEC7A binds SYK.
  SYK activates PLCB3 group (PLCB3, PLCB4, PLCB1, PLCB2, PLCG1, PLCG2) and PIK3CD group (PIK3CD, PIK3CB, PIK3CA, PIK3R3, PIK3R1, PIK3R2).
  SYK indirectly activates MAPK3/MAPK1/112669083 [ERK].
  PLCB3 group activates Diacylglycerol and D-myo-Inositol 1,4,5-trisphosphate.
  Diacylglycerol activates PRKCA/PRKCB/PRKCG.
  PIK3CD group activates Phosphatidylinositol-3,4,5-trisphosphate.
  Phosphatidylinositol-3,4,5-trisphosphate activates AKT2/AKT3/AKT1 and NFKB1/RELA.
  AKT2/AKT3/AKT1 indirectly activates MTOR.
  MTOR indirectly activates ATG7.
  ITGAL/ITGB2 binds SYK.
  ITGAM/ITGB2 binds SYK.
  C5AR1 binds SYK.
  C5AR1 indirectly activates Calcium cation.
  Calcium cation indirectly activates PADI4.
  PADI4 changes state to PADI4.
  ITGAM binds SYK.
  ITGAM indirectly activates Calcium cation.
  VDAC1 group (VDAC1, VDAC2, VDAC3, SLC25A31, SLC25A5, SLC25A6, SLC25A4, PPIF, 112671433 [VDAC1], 112654613 [VDAC3], 112673224 [VDAC3]) indirectly activates Hydrogen peroxide/Superoxide.
  MPO changes state to MPO.
  beta-D-Glucan activates ITGAM/ITGB2 and ITGAL/ITGB2.
  beta-D-Glucan activates CLEC7A.
  Mannan activates ITGAM/ITGB2 and ITGAL/ITGB2.
  Formylmethionyl-leucyl-phenylalanine methyl ester activates FPR2.
  FPR2 indirectly activates PLCB3 group and PIK3CD group.
  C3 activates ITGAM.
  C5 activates C5AR1.
  Lipopolysaccharide activates TLR2 and TLR4.
  TLR4 indirectly activates MAPK14 group (MAPK14, MAPK13, MAPK11, MAPK12).
  TLR2 indirectly activates MAPK3/MAPK1/112669083 [ERK].
  The complex of ITGA2B + ITGB3 binds FGA/FGB/FGG.
  FGA/FGB/FGG binds ITGAM/ITGB2.
  HMGB1/112649329 [HMGB1]/112655637 [HMGB1] activates TLR2 and TLR4.
  VWF binds ITGAM/ITGB2.
  CASP4 activates GSDMD.
  SELP activates SELPLG.
  HMGB1/112649329 [HMGB1]/112655637 [HMGB1] activates AGER.

## Genes
  PIK3CD (112646871): phosphatidylinositol 4,5-bisphosphate 3-kinase catalytic subunit delta isoform isoform X5 [K00922; EC 2.7.1.153]
  PIK3CB (112661215): phosphatidylinositol 4,5-bisphosphate 3-kinase catalytic subunit beta isoform [K00922; EC 2.7.1.153]
  PIK3CA (112662621): phosphatidylinositol 4,5-bisphosphate 3-kinase catalytic subunit alpha isoform [K00922; EC 2.7.1.153]
  PLCG1 (112673956): 1-phosphatidylinositol 4,5-bisphosphate phosphodiesterase gamma-1 isoform X3 [K01116; EC 3.1.4.11]
  CTSG (112657572): cathepsin G [K01319; EC 3.4.21.20]
  112666918: neutrophil elastase [K01327; EC 3.4.21.37]
  NFKB1 (112644595): nuclear factor NF-kappa-B p105 subunit isoform X3 [K02580]
  PIK3R3 (112642563): phosphatidylinositol 3-kinase regulatory subunit gamma isoform X1 [K02649]
  PIK3R1 (112660199): phosphatidylinositol 3-kinase regulatory subunit alpha isoform X1 [K02649]
  PIK3R2 (112666735): phosphatidylinositol 3-kinase regulatory subunit beta [K02649]
  PRKCA (112652873): protein kinase C alpha type isoform X1 [K02677; EC 2.7.11.13]
  VWF (112669074): LOW QUALITY PROTEIN: von Willebrand factor [K03900]
  FGA (112654598): fibrinogen alpha chain [K03903]
  FGB (112654635): fibrinogen beta chain [K03904]
  FGG (112654626): fibrinogen gamma chain [K03905]
  C3 (112666383): complement C3 [K03990]
  C5 (112649922): complement C5 isoform X1 [K03994]
  C5AR1 (112645243): C5a anaphylatoxin chemotactic receptor 1 isoform X2 [K04010]
  FPR2 (112643394): formyl peptide receptor-like [K04173]
  RAF1 (112661394): RAF proto-oncogene serine/threonine-protein kinase isoform X1 [K04366; EC 2.7.11.1]
  MAP2K1 (112675721): dual specificity mitogen-activated protein kinase kinase 1 [K04368; EC 2.7.12.2]
  MAP2K2 (112666294): dual specificity mitogen-activated protein kinase kinase 2 isoform X1 [K04369; EC 2.7.12.2]
  MAPK3 (112640050): mitogen-activated protein kinase 3 isoform X1 [K04371; EC 2.7.11.24]
  112669083: mitogen-activated protein kinase 3-like [K04371; EC 2.7.11.24]
  MAPK1 (112677029): mitogen-activated protein kinase 1 [K04371; EC 2.7.11.24]
  RAC1 (112646333): ras-related C3 botulinum toxin substrate 1 isoform X2 [K04392]
  CASP4 (112671423): caspase-4 isoform X1 [K04394; EC 3.4.22.57, 3.4.22.64]
  MAP3K7 (112658720): mitogen-activated protein kinase kinase kinase 7 isoform X1 [K04427; EC 2.7.11.25]
  MAPK14 (112641479): mitogen-activated protein kinase 14 isoform X1 [K04441; EC 2.7.11.24]
  MAPK13 (112641481): mitogen-activated protein kinase 13 [K04441; EC 2.7.11.24]
  MAPK11 (112665560): mitogen-activated protein kinase 11 isoform X3 [K04441; EC 2.7.11.24]
  MAPK12 (112665622): mitogen-activated protein kinase 12 isoform X2 [K04441; EC 2.7.11.24]
  AKT2 (112645463): RAC-beta serine/threonine-protein kinase isoform X1 [K04456; EC 2.7.11.1]
  AKT3 (112648737): RAC-gamma serine/threonine-protein kinase isoform X1 [K04456; EC 2.7.11.1]
  AKT1 (112658031): RAC-alpha serine/threonine-protein kinase [K04456; EC 2.7.11.1]
  RELA (112659193): transcription factor p65 isoform X1 [K04735]
  CLCN4 (112652681): H(+)\/Cl(-) exchange transporter 4 [K05012]
  CLCN3 (112669598): H(+)\/Cl(-) exchange transporter 3 isoform X1 [K05012]
  CLCN5 (112673108): H(+)\/Cl(-) exchange transporter 5 isoform X1 [K05012]
  TLR7 (112652898): toll-like receptor 7 isoform X1 [K05404]
  ACTB (112646354): actin, cytoplasmic 1 isoform X1 [K05692]
  112653534: actin, cytoplasmic 2-like [K05692]
  ACTG1 (112672928): actin, cytoplasmic 2 [K05692]
  SRC (112673919): proto-oncogene tyrosine-protein kinase Src isoform X1 [K05704; EC 2.7.10.2]
  ITGAL (112640092): integrin alpha-L isoform X1 [K05718]
  SYK (112644845): tyrosine-protein kinase SYK isoform X3 [K05855; EC 2.7.10.2]
  PLCB3 (112659377): 1-phosphatidylinositol 4,5-bisphosphate phosphodiesterase beta-3 isoform X1 [K05858; EC 3.1.4.11]
  PLCB4 (112673608): 1-phosphatidylinositol 4,5-bisphosphate phosphodiesterase beta-4 isoform X2 [K05858; EC 3.1.4.11]
  PLCB1 (112673609): 1-phosphatidylinositol 4,5-bisphosphate phosphodiesterase beta-1 isoform X1 [K05858; EC 3.1.4.11]
  PLCB2 (112676127): 1-phosphatidylinositol 4,5-bisphosphate phosphodiesterase beta-2 isoform X5 [K05858; EC 3.1.4.11]
  PLCG2 (112646723): 1-phosphatidylinositol 4,5-bisphosphate phosphodiesterase gamma-2 [K05859; EC 3.1.4.11]
  112671433: LOW QUALITY PROTEIN: voltage-dependent anion-selective channel protein 1-like [K05862]
  VDAC1 (118350204): voltage-dependent anion-selective channel protein 1 [K05862]
  SLC25A31 (112642775): ADP/ATP translocase 4 [K05863]
  SLC25A5 (112649317): ADP/ATP translocase 2 [K05863]
  SLC25A6 (112651963): ADP/ATP translocase 3 [K05863]
  SLC25A4 (112675217): ADP/ATP translocase 1 isoform X1 [K05863]
  HDAC2 (112658381): histone deacetylase 2 isoform X1 [K06067; EC 3.5.1.98]
  HDAC1 (112659842): histone deacetylase 1 isoform X2 [K06067; EC 3.5.1.98]
  GP1BA (112647534): platelet glycoprotein Ib alpha chain [K06261]
  ITGAM (112640141): integrin alpha-M isoform X1 [K06461]
  112643037: low affinity immunoglobulin gamma Fc receptor III [K06463]
  ITGB2 (112669226): integrin beta-2 isoform X1 [K06464]
  ITGA2B (112655470): integrin alpha-IIb isoform X1 [K06476]
  ITGB3 (112652894): integrin beta-3 isoform X1 [K06493]
  SELP (112648662): P-selectin isoform X1 [K06496]
  FCGR1A (112664043): high affinity immunoglobulin gamma Fc receptor I [K06498]
  SELPLG (112676725): selectin P ligand [K06544]
  125755517: immunoglobulin gamma-1 heavy chain-like [K06856]
  MTOR (112678102): serine/threonine-protein kinase mTOR [K07203; EC 2.7.11.1]
  RAC2 (112668452): ras-related C3 botulinum toxin substrate 2 isoform X1 [K07860]
  112646812: cytochrome b-245, alpha polypeptide [K08009]
  NCF2 (112648484): neutrophil cytosolic factor 2 [K08010]
  NCF1 (112646127): neutrophil cytosolic factor 1 [K08011]
  NCF4 (112668559): neutrophil cytosolic factor 4 [K08012]
  ATG7 (112661595): ubiquitin-like modifier-activating enzyme ATG7 isoform X2 [K08337]
  PPIF (112651452): peptidyl-prolyl cis-trans isomerase F, mitochondrial [K09565; EC 5.2.1.8]
  AQP9 (112675862): aquaporin-9 [K09877]
  CLEC7A (112665377): C-type lectin domain family 7 member A [K10074]
  TLR2 (112654591): toll-like receptor 2 isoform X2 [K10159]
  TLR4 (112650004): toll-like receptor 4 isoform X1 [K10160]
  TLR8 (112652913): toll-like receptor 8 [K10170]
  MPO (112655186): myeloperoxidase [K10789; EC 1.11.2.2]
  112649329: high mobility group protein B1-like [K10802]
  112655637: high mobility group protein B1-like [K10802]
  HMGB1 (112669459): high mobility group protein B1 [K10802]
  112644738: histone H2A.Z isoform X1 [K11251]
  112650295: core histone macro-H2A.1 isoform X1 [K11251]
  112650910: histone H2A.V isoform X1 [K11251]
  112651244: core histone macro-H2A.2 [K11251]
  112655080: histone H2A-Bbd type 1 [K11251]
  112655879: histone H2A-Bbd type 1-like [K11251]
  112656772: histone H2A type 1 [K11251]
  112656773: histone H2A type 1-E [K11251]
  112656781: histone H2A type 1-E [K11251]
  112657011: histone H2A type 1-H [K11251]
  112660121: histone H2A.Z-like [K11251]
  112664032: histone H2A type 2-A [K11251]
  112664033: histone H2A type 2-A [K11251]
  112664034: histone H2A type 2-B [K11251]
  112664035: histone H2A type 2-C [K11251]
  112665318: histone H2A type 3 [K11251]
  112665431: histone H2A.J [K11251]
  112671218: histone H2AX [K11251]
  112674383: histone H2A type 1-E [K11251]
  112674385: histone H2A type 1 [K11251]
  112674386: histone H2A type 1-B [K11251]
  112674388: histone H2A type 1-E-like [K11251]
  112674389: histone H2A type 1-H [K11251]
  112674396: histone H2A type 1-E-like [K11251]
  112674399: histone H2A type 1-H [K11251]
  112674458: histone H2A type 1-E [K11251]
  118353424: histone H2A type 1-H-like [K11251]
  125754361: histone H2A type 1-E [K11251]
  112649122: late histone H2B.L4-like [K11252]
  112649126: histone H2B type 2-K1-like [K11252]
  112649208: late histone H2B.L4-like [K11252]
  112649450: uncharacterized protein LOC112649450 [K11252]
  112656784: histone H2B type 1-C/E/F/G/I [K11252]
  112656792: histone H2B type 1-C/E/F/G/I [K11252]
  112656865: histone H2B type 1-B [K11252]
  112657005: histone H2B type 1-A [K11252]
  112657016: histone H2B type 1-A [K11252]
  112659400: histone H2B type 2-K1-like [K11252]
  112660311: histone H2B subacrosomal variant-like [K11252]
  112663576: histone H2B type 2-K1 [K11252]
  112664036: histone H2B type 2-E [K11252]
  112664037: histone H2B type 2-E [K11252]
  112664038: histone H2B type 2-E [K11252]
  112664039: histone H2B type 2-F [K11252]
  112665317: histone H2B type 3-B [K11252]
  112665338: histone H2B type 1-F/J/L-like [K11252]
  112674378: histone H2B type 1-K [K11252]
  112674379: histone H2B type 1-C/E/F/G/I [K11252]
  112674391: histone H2B type 1-K [K11252]
  112674392: histone H2B type 1-C/E/F/G/I [K11252]
  112674393: histone H2B type 1-C/E/F/G/I [K11252]
  112674394: histone H2B type 1-J [K11252]
  112674395: histone H2B type 1-C/E/F/G/I [K11252]
  112674418: histone H2B type 1-J-like [K11252]
  112674457: histone H2B type 1-K-like [K11252]
  112674461: histone H2B type 1-C/E/F/G/I [K11252]
  112674462: histone H2B type 1-C/E/F/G/I [K11252]
  125752927: histone H2B type 2-K1-like [K11252]
  125754360: late histone H2B.L4-like [K11252]
  125754362: histone H2B type 1-M [K11252]
  125754363: histone H2B type 1-C/E/F/G/I [K11252]
  112643493: histone H3.3A-like [K11253]
  112644077: histone H3.3A-like [K11253]
  112648813: histone H3.3A [K11253]
  112656766: histone H3.1 [K11253]
  112664031: uncharacterized protein LOC112664031 [K11253]
  H3-4 (112665316): LOW QUALITY PROTEIN: histone H3.1t [K11253]
  112671698: histone H3.3A-like [K11253]
  112672812: histone H3.3A [K11253]
  112674380: histone H3.1 [K11253]
  112674381: histone H3.1 [K11253]
  112674382: histone H3.1 [K11253]
  112674397: uncharacterized protein LOC112674397 [K11253]
  112674402: LOW QUALITY PROTEIN: uncharacterized protein LOC112674402 [K11253]
  112674419: histone H3.1-like [K11253]
  112674420: LOW QUALITY PROTEIN: uncharacterized protein LOC112674420 [K11253]
  112674463: uncharacterized protein LOC112674463 [K11253]
  118349963: LOW QUALITY PROTEIN: histone H3-4-like [K11253]
  118353423: histone H3.1 [K11253]
  125752084: histone H3 [K11253]
  112674430: histone H4-like [K11254]
  HAT1 (112668091): histone acetyltransferase type B catalytic subunit isoform X1 [K11303; EC 2.3.1.48]
  HDAC3 (112658953): histone deacetylase 3 isoform X1 [K11404; EC 3.5.1.98]
  HDAC8 (112671845): histone deacetylase 8 isoform X3 [K11405; EC 3.5.1.98]
  HDAC5 (112655438): histone deacetylase 5 isoform X1 [K11406; EC 3.5.1.98]
  HDAC4 (112669992): histone deacetylase 4 isoform X4 [K11406; EC 3.5.1.98]
  HDAC6 (112673134): histone deacetylase 6 isoform X1 [K11407; EC 3.5.1.98]
  HDAC7 (112678241): histone deacetylase 7 isoform X1 [K11408; EC 3.5.1.98]
  HDAC9 (112670528): histone deacetylase 9 isoform X7 [K11409; EC 3.5.1.98]
  HDAC11 (112660947): histone deacetylase 11 isoform X1 [K11418; EC 3.5.1.98]
  CAMP (112665735): cathelicidin antimicrobial peptide [K13916]
  VDAC2 (112651940): voltage-dependent anion-selective channel protein 2 isoform X1 [K15040]
  112654613: voltage-dependent anion-selective channel protein 3-like [K15041]
  VDAC3 (112656506): voltage-dependent anion-selective channel protein 3 isoform X2 [K15041]
  112673224: voltage-dependent anion-selective channel protein 3-like [K15041]
  HDAC10 (112665658): polyamine deacetylase HDAC10 isoform X1 [K18671; EC 3.5.1.98]
  PRKCB (112640230): protein kinase C beta type isoform X1 [K19662; EC 2.7.11.13]
  PRKCG (112645036): protein kinase C gamma type [K19663; EC 2.7.11.13]
  AGER (112641348): advanced glycosylation end product-specific receptor [K19722]
  GSDMD (112662264): gasdermin-D [K20917]
  CYBB (112655047): cytochrome b-245 heavy chain [K21421; EC 1.-.-.-]
  PADI4 (112660259): protein-arginine deiminase type-4 [K24669; EC 3.5.3.15]
